A KEGG organism pathway
Organism: Yersinia pseudotuberculosis PB1/+ (serotype 1B) (Prokaryotes > Bacteria > Enterobacteria > Yersinia)
Genes are placed on KEGG's reference pathway by orthology. The organism may not use every step.

## Reactions
  5-Fluoromuconolactone => 2-Maleylacetate. 5-Fluoromuconolactone + H2O <=> 2-Maleylacetate + Hydrofluoric acid (R08120, EC 3.1.1.45). Catalysed by carboxymethylenebutenolidase: YPTS_0265.
  4-Fluoromuconolactone => 2-Maleylacetate. 4-Fluoromuconolactone + H2O <=> 2-Maleylacetate + Hydrofluoric acid (R08121, EC 3.1.1.45). Catalysed by carboxymethylenebutenolidase: YPTS_0265.

This pathway is Fluorobenzoate degradation - Yersinia pseudotuberculosis PB1/+ (serotype 1B).
KEGG pathway ypb00364
Class: Metabolism > Xenobiotics biodegradation and metabolism
